A KEGG organism pathway
Organism: Devosia rhizosphaerae (Prokaryotes > Bacteria > Alphaproteobacteria > Devosia)
The steps and any description are KEGG's general ones. This genome's genes are matched to them by orthology.
Only part of this genome's gene assignments is listed here. (part 3 of 4)

Further reactions
  6-Hydroxymethyl-7,8-dihydropterin diphosphate <=> Dihydropteroate. 6-Hydroxymethyl-7,8-dihydropterin diphosphate + 4-Aminobenzoate <=> Diphosphate + Dihydropteroate (R03067, EC 2.5.1.15). Catalysed by dihydropteroate synthase: folP.
  5'-Methylthioadenosine <=> S-Methyl-5-thio-D-ribose 1-phosphate. 5'-Methylthioadenosine + Orthophosphate <=> Adenine + S-Methyl-5-thio-D-ribose 1-phosphate (R01402, EC 2.4.2.28). Catalysed by purine-nucleoside/S-methyl-5'-thioadenosine phosphorylase / adenosine deaminase: pgeF.
  Cobalt-precorrin 4 <=> Cobalt-precorrin 5A. Cobalt-precorrin 4 + S-Adenosyl-L-methionine <=> Cobalt-precorrin 5A + S-Adenosyl-L-homocysteine (R05810, EC 2.1.1.271). Catalysed by precorrin-4/cobalt-precorrin-4 C11-methyltransferase: cobM (QOV41_15685).
  Cobalt-dihydro-precorrin 6 <=> Cobalt-precorrin 7. Cobalt-dihydro-precorrin 6 + S-Adenosyl-L-methionine <=> Cobalt-precorrin 7 + S-Adenosyl-L-homocysteine + CO2 (R07774, EC 2.1.1.196). Catalysed by precorrin-6B C5,15-methyltransferase / cobalt-precorrin-6B C5,C15-methyltransferase: cbiE (QOV41_15680).
  Cobalt-precorrin 7 <=> Cobalt-precorrin 8. Cobalt-precorrin 7 + S-Adenosyl-L-methionine <=> Cobalt-precorrin 8 + S-Adenosyl-L-homocysteine (R07775, EC 2.1.1.289). Catalysed by precorrin-6B C5,15-methyltransferase / cobalt-precorrin-6B C5,C15-methyltransferase: cbiE.
  Phosphoenolpyruvate <=> Pyruvate. ATP + Pyruvate <=> ADP + Phosphoenolpyruvate (R00200, EC 2.7.1.40). Catalysed by pyruvate kinase: pyk (QOV41_04360).
  5-Aminopentanoate <=> 5-Oxopentanoate. 5-Aminopentanoate + 2-Oxoglutarate <=> 5-Oxopentanoate + L-Glutamate (R02274, EC 2.6.1.48). Catalysed by 4-aminobutyrate aminotransferase / (S)-3-amino-2-methylpropionate transaminase / 5-aminovalerate transaminase: gabT (QOV41_19125).
  Precorrin 4 <=> Precorrin 5. S-Adenosyl-L-methionine + Precorrin 4 <=> S-Adenosyl-L-homocysteine + Precorrin 5 (R05181, EC 2.1.1.133). Catalysed by precorrin-4/cobalt-precorrin-4 C11-methyltransferase: cobM.
  Precorrin 5 <=> Precorrin 6X. Precorrin 6X + Acetate + S-Adenosyl-L-homocysteine <=> Precorrin 5 + S-Adenosyl-L-methionine + H2O (R05219, EC 2.1.1.152). Catalysed by precorrin-6A synthase: cobF (QOV41_15655).
  Precorrin 6Y <=> Precorrin 8X. 2 S-Adenosyl-L-methionine + Precorrin 6Y <=> 2 S-Adenosyl-L-homocysteine + Precorrin 8X + CO2 (R05149, EC 2.1.1.132). Catalysed by precorrin-6B C5,15-methyltransferase / cobalt-precorrin-6B C5,C15-methyltransferase: cbiE.
  Hydrogenobyrinate a,c diamide <=> Cob(II)yrinate a,c diamide. Hydrogenobyrinate a,c diamide + Cobalt ion + ATP + H2O <=> Cob(II)yrinate a,c diamide + Orthophosphate + ADP + H+ (R05227, EC 6.6.1.2). Catalysed by cobaltochelatase CobN: cobN (QOV41_16710); cobaltochelatase CobS: cobS (QOV41_02465); cobaltochelatase CobT: cobT (QOV41_02470).
  UDP-N-acetyl-alpha-D-glucosamine <=> UDP-3-O-(3-hydroxytetradecanoyl)-N-acetylglucosamine. (3R)-3-Hydroxytetradecanoyl-[acyl-carrier protein] + UDP-N-acetyl-alpha-D-glucosamine <=> Acyl-carrier protein + UDP-3-O-(3-hydroxytetradecanoyl)-N-acetylglucosamine (R04567, EC 2.3.1.129). Catalysed by UDP-N-acetylglucosamine acyltransferase: lpxA (QOV41_10835).
  UDP-3-O-(3-hydroxytetradecanoyl)-N-acetylglucosamine <=> UDP-3-O-(3-hydroxytetradecanoyl)-D-glucosamine. UDP-3-O-(3-hydroxytetradecanoyl)-N-acetylglucosamine + H2O <=> UDP-3-O-(3-hydroxytetradecanoyl)-D-glucosamine + Acetate (R04587, EC 3.5.1.108). Catalysed by UDP-3-O-[3-hydroxymyristoyl] N-acetylglucosamine deacetylase: lpxC (QOV41_07120).
  UDP-3-O-(3-hydroxytetradecanoyl)-D-glucosamine <=> UDP-2,3-bis(3-hydroxytetradecanoyl)glucosamine. UDP-3-O-(3-hydroxytetradecanoyl)-D-glucosamine + (3R)-3-Hydroxytetradecanoyl-[acyl-carrier protein] <=> UDP-2,3-bis(3-hydroxytetradecanoyl)glucosamine + Acyl-carrier protein (R04550, EC 2.3.1.191). Catalysed by UDP-3-O-[3-hydroxymyristoyl] glucosamine N-acyltransferase: lpxD (QOV41_10825).
  UDP-2,3-bis(3-hydroxytetradecanoyl)glucosamine + Lipid X <=> Lipid A disaccharide. UDP-2,3-bis(3-hydroxytetradecanoyl)glucosamine + Lipid X <=> UDP + Lipid A disaccharide (R04606, EC 2.4.1.182). Catalysed by lipid-A-disaccharide synthase: QOV41_10840.
  GTP <=> 2,5-Diamino-6-(5-phospho-D-ribosylamino)pyrimidin-4(3H)-one. GTP + 4 H2O <=> Formate + 2,5-Diamino-6-(5-phospho-D-ribosylamino)pyrimidin-4(3H)-one + 2 Orthophosphate (R00425, EC 3.5.4.25). Catalysed by 3,4-dihydroxy 2-butanone 4-phosphate synthase / GTP cyclohydrolase II: ribB (QOV41_12075).
  2,5-Diamino-6-(5-phospho-D-ribosylamino)pyrimidin-4(3H)-one <=> 5-Amino-6-(5'-phosphoribosylamino)uracil. 2,5-Diamino-6-(5-phospho-D-ribosylamino)pyrimidin-4(3H)-one + H2O <=> 5-Amino-6-(5'-phosphoribosylamino)uracil + Ammonia (R03459, EC 3.5.4.26). Catalysed by diaminohydroxyphosphoribosylaminopyrimidine deaminase / 5-amino-6-(5-phosphoribosylamino)uracil reductase: ribD (QOV41_12085).
  5-Amino-6-(5'-phosphoribosylamino)uracil <=> 5-Amino-6-(5'-phospho-D-ribitylamino)uracil. 5-Amino-6-(5'-phospho-D-ribitylamino)uracil + NADP+ <=> 5-Amino-6-(5'-phosphoribosylamino)uracil + NADPH + H+ (R03458, EC 1.1.1.193). Catalysed by diaminohydroxyphosphoribosylaminopyrimidine deaminase / 5-amino-6-(5-phosphoribosylamino)uracil reductase: ribD.
  D-Ribulose 5-phosphate <=> L-3,4-Dihydroxybutan-2-one 4-phosphate. D-Ribulose 5-phosphate <=> L-3,4-Dihydroxybutan-2-one 4-phosphate + Formate (R07281, EC 4.1.99.12). Catalysed by 3,4-dihydroxy 2-butanone 4-phosphate synthase / GTP cyclohydrolase II: ribB.
  5-Amino-6-(1-D-ribitylamino)uracil + L-3,4-Dihydroxybutan-2-one 4-phosphate <=> 6,7-Dimethyl-8-(D-ribityl)lumazine. 5-Amino-6-(1-D-ribitylamino)uracil + L-3,4-Dihydroxybutan-2-one 4-phosphate <=> 6,7-Dimethyl-8-(D-ribityl)lumazine + 2 H2O + Orthophosphate (R04457, EC 2.5.1.78). Catalysed by 6,7-dimethyl-8-ribityllumazine synthase: ribH (QOV41_12070).
  Demethylmenaquinol <=> Menaquinol. Demethylmenaquinol + S-Adenosyl-L-methionine <=> Menaquinol + S-Adenosyl-L-homocysteine (R09736, EC 2.1.1.163). Catalysed by demethylmenaquinone methyltransferase / 2-methoxy-6-polyprenyl-1,4-benzoquinol methylase: ubiE (QOV41_00150).
  4-Hydroxybenzoate + all-trans-Polyprenyl diphosphate <=> 4-Hydroxy-3-polyprenylbenzoate. all-trans-Polyprenyl diphosphate + 4-Hydroxybenzoate <=> 4-Hydroxy-3-polyprenylbenzoate + Diphosphate (R05000, EC 2.5.1.39). Catalysed by 4-hydroxybenzoate polyprenyltransferase: ubiA (QOV41_16590).
  2-Polyprenyl-6-hydroxyphenol <=> 2-Polyprenyl-6-methoxyphenol. 2-Polyprenyl-6-hydroxyphenol + S-Adenosyl-L-methionine <=> 2-Polyprenyl-6-methoxyphenol + S-Adenosyl-L-homocysteine (R08769, EC 2.1.1.222). Catalysed by 2-polyprenyl-6-hydroxyphenyl methylase / 3-demethylubiquinone-9 3-methyltransferase: ubiG (QOV41_02585).
  2-Methoxy-6-all-trans-polyprenyl-1,4-benzoquinol <=> 5-Methoxy-2-methyl-3-(all-trans-polyprenyl)benzene-1,4-diol. S-Adenosyl-L-methionine + 2-Methoxy-6-all-trans-polyprenyl-1,4-benzoquinol <=> S-Adenosyl-L-homocysteine + 5-Methoxy-2-methyl-3-(all-trans-polyprenyl)benzene-1,4-diol (R09737, EC 2.1.1.201). Catalysed by demethylmenaquinone methyltransferase / 2-methoxy-6-polyprenyl-1,4-benzoquinol methylase: ubiE.
  3-Demethylubiquinol <=> Ubiquinol. S-Adenosyl-L-methionine + 3-Demethylubiquinol <=> S-Adenosyl-L-homocysteine + Ubiquinol (R12657, EC 2.1.1.64). Catalysed by 2-polyprenyl-6-hydroxyphenyl methylase / 3-demethylubiquinone-9 3-methyltransferase: ubiG.
  L-Homoserine <=> O-Succinyl-L-homoserine. Succinyl-CoA + L-Homoserine <=> CoA + O-Succinyl-L-homoserine (R01777, EC 2.3.1.46). Catalysed by homoserine O-succinyltransferase/O-acetyltransferase: metA (QOV41_07810).
  L-Cystathionine <=> L-Homocysteine. L-Cystathionine + H2O <=> L-Homocysteine + Ammonia + Pyruvate (R01286, EC 4.4.1.13). Catalysed by cysteine-S-conjugate beta-lyase: metC (QOV41_10175).
  L-Homocysteine <=> L-Methionine. 5-Methyltetrahydrofolate + L-Homocysteine <=> Tetrahydrofolate + L-Methionine (R00946, EC 2.1.1.13). Catalysed by 5-methyltetrahydrofolate--homocysteine methyltransferase: metH (QOV41_10995).
  Coproporphyrin III <=> Fe-coproporphyrin III. Fe-coproporphyrin III + 2 H+ <=> Coproporphyrin III + Fe2+ (R11329, EC 4.99.1.9). Catalysed by protoporphyrin/coproporphyrin ferrochelatase: hemH.
  D-Mannose 6-phosphate <=> D-Mannose 1-phosphate (R01818, EC 5.4.2.8). Catalysed by phosphomannomutase: QOV41_08360.
  Isopenicillin N <=> Penicillin N (R04147, EC 5.1.1.17). Catalysed by isopenicillin-N epimerase: QOV41_13735.
  D-Glyceraldehyde 3-phosphate + Pyruvate <=> 1-Deoxy-D-xylulose 5-phosphate. Pyruvate + D-Glyceraldehyde 3-phosphate <=> 1-Deoxy-D-xylulose 5-phosphate + CO2 (R05636, EC 2.2.1.7). Catalysed by 1-deoxy-D-xylulose-5-phosphate synthase: dxs (QOV41_04375).
  2-C-Methyl-D-erythritol 2,4-cyclodiphosphate <=> 1-Hydroxy-2-methyl-2-butenyl 4-diphosphate. 2-C-Methyl-D-erythritol 2,4-cyclodiphosphate + 2 Reduced ferredoxin <=> 1-Hydroxy-2-methyl-2-butenyl 4-diphosphate + H2O + 2 Oxidized ferredoxin (R08689, EC 1.17.7.1). Catalysed by (E)-4-hydroxy-3-methylbut-2-enyl-diphosphate synthase: ispG (QOV41_02120).
  2-C-Methyl-D-erythritol 2,4-cyclodiphosphate <=> 1-Hydroxy-2-methyl-2-butenyl 4-diphosphate. 1-Hydroxy-2-methyl-2-butenyl 4-diphosphate + H2O + Oxidized flavodoxin <=> 2-C-Methyl-D-erythritol 2,4-cyclodiphosphate + Reduced flavodoxin (R10859, EC 1.17.7.3). Catalysed by (E)-4-hydroxy-3-methylbut-2-enyl-diphosphate synthase: ispG.
  1-Hydroxy-2-methyl-2-butenyl 4-diphosphate <=> Isopentenyl diphosphate. 1-Hydroxy-2-methyl-2-butenyl 4-diphosphate + 2 Reduced ferredoxin + 2 H+ <=> Isopentenyl diphosphate + 2 Oxidized ferredoxin + H2O (R05884, EC 1.17.7.4). Catalysed by 4-hydroxy-3-methylbut-2-en-1-yl diphosphate reductase: ispH (QOV41_16265).
  Glycine <=> 5-Aminolevulinate. Succinyl-CoA + Glycine <=> 5-Aminolevulinate + CoA + CO2 (R00830, EC 2.3.1.37). Catalysed by 5-aminolevulinate synthase: hemA (QOV41_17275).
  N-Acetyl-L-glutamate <=> N-Acetyl-L-glutamate 5-phosphate. ATP + N-Acetyl-L-glutamate <=> ADP + N-Acetyl-L-glutamate 5-phosphate (R02649, EC 2.7.2.8). Catalysed by acetylglutamate kinase: argB (QOV41_03000).
  N-Acetyl-L-glutamate 5-phosphate <=> N-Acetyl-L-glutamate 5-semialdehyde. N-Acetyl-L-glutamate 5-semialdehyde + Orthophosphate + NADP+ <=> N-Acetyl-L-glutamate 5-phosphate + NADPH + H+ (R03443, EC 1.2.1.38). Catalysed by N-acetyl-gamma-glutamyl-phosphate reductase: argC (QOV41_01630).
  Indoleglycerol phosphate <=> Indole. Indoleglycerol phosphate <=> Indole + D-Glyceraldehyde 3-phosphate (R02340, EC 4.2.1.20). Catalysed by tryptophan synthase alpha chain: trpA.
  Nitrite <=> Nitric oxide. Nitric oxide + H2O + Ferricytochrome c <=> Nitrite + Ferrocytochrome c + H+ (R00783, EC 1.7.2.1). Catalysed by nitrite reductase (NO-forming): nirK (QOV41_09160), nirK (QOV41_09520), nirK (QOV41_09630).
  Nitrite <=> Nitric oxide. Nitric oxide + H2O + Oxidized azurin <=> Nitrite + Reduced azurin + H+ (R00785, EC 1.7.2.1). Catalysed by nitrite reductase (NO-forming): nirK.
  2-Dehydro-3-deoxy-D-arabino-heptonate 7-phosphate <=> 3-Dehydroquinate. 2-Dehydro-3-deoxy-D-arabino-heptonate 7-phosphate <=> 3-Dehydroquinate + Orthophosphate (R03083, EC 4.2.3.4). Catalysed by 3-dehydroquinate synthase: aroB (QOV41_02450).
  Shikimate 3-phosphate <=> 5-O-(1-Carboxyvinyl)-3-phosphoshikimate. Phosphoenolpyruvate + Shikimate 3-phosphate <=> Orthophosphate + 5-O-(1-Carboxyvinyl)-3-phosphoshikimate (R03460, EC 2.5.1.19). Catalysed by 3-phosphoshikimate 1-carboxyvinyltransferase: aroA (QOV41_10650).
  5-O-(1-Carboxyvinyl)-3-phosphoshikimate <=> Chorismate. 5-O-(1-Carboxyvinyl)-3-phosphoshikimate <=> Chorismate + Orthophosphate (R01714, EC 4.2.3.5). Catalysed by chorismate synthase: aroC (QOV41_16185).
  Acetate <=> Acetyl-CoA. ATP + Acetate + CoA <=> AMP + Diphosphate + Acetyl-CoA (R00235, EC 6.2.1.1). Catalysed by acetyl-CoA synthetase: acs (QOV41_07705).
  D-Glucose 1-phosphate <=> UDP-glucose. UTP + D-Glucose 1-phosphate <=> Diphosphate + UDP-glucose (R00289, EC 2.7.7.9). Catalysed by UTP--glucose-1-phosphate uridylyltransferase: galU (QOV41_02830).
  5,10-Methylenetetrahydrofolate <=> 5-Methyltetrahydrofolate. 5-Methyltetrahydrofolate + NAD+ <=> 5,10-Methylenetetrahydrofolate + NADH + H+ (R07168, EC 1.5.1.54). Catalysed by methylenetetrahydrofolate reductase (NADH): metF (QOV41_07010).
  O-Phospho-4-hydroxy-L-threonine <=> 2-Amino-3-oxo-4-phosphonooxybutyrate. O-Phospho-4-hydroxy-L-threonine + NAD+ <=> 2-Amino-3-oxo-4-phosphonooxybutyrate + NADH + H+ (R05681, EC 1.1.1.262). Catalysed by 4-hydroxythreonine-4-phosphate dehydrogenase: pdxA (QOV41_14320).
  2-Amino-3-oxo-4-phosphonooxybutyrate <=> 3-Amino-2-oxopropyl phosphate. 2-Amino-3-oxo-4-phosphonooxybutyrate <=> 3-Amino-2-oxopropyl phosphate + CO2 (R07406, EC 1.1.1.262). Catalysed by 4-hydroxythreonine-4-phosphate dehydrogenase: pdxA.
  Pyridoxine phosphate <=> Pyridoxal phosphate. Pyridoxine phosphate + Oxygen <=> Hydrogen peroxide + Pyridoxal phosphate (R00278, EC 1.4.3.5). Catalysed by pyridoxamine 5'-phosphate oxidase: pdxH (QOV41_16150).
  D-Galactonate <=> 2-Dehydro-3-deoxy-D-galactonate. D-Galactonate <=> 2-Dehydro-3-deoxy-D-galactonate + H2O (R03033, EC 4.2.1.6). Catalysed by galactonate dehydratase: dgoD (QOV41_06615).
  Thiamin monophosphate <=> Thiamine. Thiamin monophosphate + H2O <=> Thiamine + Orthophosphate (R02135, EC 3.1.3.100). Catalysed by ribosome biogenesis GTPase / thiamine phosphate phosphatase: rsgA (QOV41_17130).
  5,6-Dihydrouracil <=> 3-Ureidopropionate. 5,6-Dihydrouracil + H2O <=> 3-Ureidopropionate (R02269, EC 3.5.2.2). Catalysed by dihydropyrimidinase: hydA (QOV41_03340), hydA (QOV41_19640).
  (R)-5,6-Dihydrothymine <=> (R)-3-Ureidoisobutyrate. (R)-5,6-Dihydrothymine + H2O <=> (R)-3-Ureidoisobutyrate (R03055, EC 3.5.2.2). Catalysed by dihydropyrimidinase: hydA.
  Orotate + 5-Phospho-alpha-D-ribose 1-diphosphate <=> Orotidine 5'-phosphate. Orotidine 5'-phosphate + Diphosphate <=> Orotate + 5-Phospho-alpha-D-ribose 1-diphosphate (R01870, EC 2.4.2.10). Catalysed by orotate phosphoribosyltransferase: pyrE (QOV41_13940).
  Orotidine 5'-phosphate <=> UMP. Orotidine 5'-phosphate <=> UMP + CO2 (R00965, EC 4.1.1.23). Catalysed by orotidine-5'-phosphate decarboxylase: pyrF (QOV41_00930).
  Coenzyme F420-0 <=> Coenzyme F420-1. Coenzyme F420-0 + GTP + L-Glutamate <=> Coenzyme F420-1 + GDP + Orthophosphate (R09399, EC 6.3.2.31). Catalysed by dehydro coenzyme F420 reductase / coenzyme F420-0:L-glutamate ligase / coenzyme F420-1:gamma-L-glutamate ligase: cofE (QOV41_11055).
  Coenzyme F420-1 <=> Coenzyme F420. Coenzyme F420-1 + GTP + L-Glutamate <=> Coenzyme F420 + GDP + Orthophosphate (R09400, EC 6.3.2.34). Catalysed by dehydro coenzyme F420 reductase / coenzyme F420-0:L-glutamate ligase / coenzyme F420-1:gamma-L-glutamate ligase: cofE.
  5-Hydroxyisourate <=> 5-Hydroxy-2-oxo-4-ureido-2,5-dihydro-1H-imidazole-5-carboxylate. 5-Hydroxyisourate + H2O <=> 5-Hydroxy-2-oxo-4-ureido-2,5-dihydro-1H-imidazole-5-carboxylate (R06601, EC 3.5.2.17). Catalysed by 5-hydroxyisourate hydrolase: uraH (QOV41_05535).
  (S)-Allantoin <=> Allantoate. (S)-Allantoin + H2O <=> Allantoate (R02425, EC 3.5.2.5). Catalysed by allantoinase: puuE (QOV41_05530).
  L-Threonine <=> 2-Oxobutanoate. L-Threonine <=> 2-Oxobutanoate + Ammonia (R00996, EC 4.3.1.19). Catalysed by threonine dehydratase: ilvA (QOV41_18175).
  L-Serine <=> O-Acetyl-L-serine. L-Serine + Acetyl-CoA <=> O-Acetyl-L-serine + CoA (R00586, EC 2.3.1.30). Catalysed by serine O-acetyltransferase: cysE (QOV41_08280).
  (2R)-3-Sulfolactate <=> 3-Sulfopyruvate. (2R)-3-Sulfolactate + NAD+ <=> 3-Sulfopyruvate + NADH + H+ (R07136, EC 1.1.1.37). Catalysed by malate dehydrogenase: mdh.
  L-Arginine <=> L-Ornithine + Urea. L-Arginine + H2O <=> L-Ornithine + Urea (R00551, EC 3.5.3.1). Catalysed by arginase: rocF (QOV41_10770).
  D-Glucuronate <=> D-Fructuronate (R01482, EC 5.3.1.12). Catalysed by glucuronate isomerase: uxaC (QOV41_17005).
  3-Oxopropanoate <=> Acetyl-CoA. 3-Oxopropanoate + CoA + NAD+ <=> Acetyl-CoA + CO2 + NADH + H+ (R00705, EC 1.2.1.18, 1.2.1.27). Catalysed by malonate-semialdehyde dehydrogenase (acetylating) / methylmalonate-semialdehyde dehydrogenase: QOV41_19650.
  3-Oxopropanoate <=> Acetyl-CoA. 3-Oxopropanoate + CoA + NADP+ <=> Acetyl-CoA + CO2 + NADPH + H+ (R00706, EC 1.2.1.18). Catalysed by malonate-semialdehyde dehydrogenase (acetylating) / methylmalonate-semialdehyde dehydrogenase: QOV41_19650.
  O-Phospho-L-homoserine <=> L-Threonine. O-Phospho-L-homoserine + H2O <=> L-Threonine + Orthophosphate (R01466, EC 4.2.3.1). Catalysed by threonine synthase: thrC (QOV41_16500).
  D-Galacturonate <=> D-Tagaturonate (R01983, EC 5.3.1.12). Catalysed by glucuronate isomerase: uxaC.
  GTP <=> (8S)-3',8-Cyclo-7,8-dihydroguanosine 5'-triphosphate. GTP + S-Adenosyl-L-methionine + Reduced acceptor <=> (8S)-3',8-Cyclo-7,8-dihydroguanosine 5'-triphosphate + 5'-Deoxyadenosine + L-Methionine + Acceptor (R09394, EC 4.1.99.22). Catalysed by GTP 3',8-cyclase: moaA (QOV41_15085).
  (8S)-3',8-Cyclo-7,8-dihydroguanosine 5'-triphosphate <=> Precursor Z. (8S)-3',8-Cyclo-7,8-dihydroguanosine 5'-triphosphate + H2O <=> Precursor Z + Diphosphate (R11372, EC 4.6.1.17). Catalysed by cyclic pyranopterin monophosphate synthase: moaC (QOV41_10895).
  Molybdopterin <=> Adenylated molybdopterin. ATP + Molybdopterin <=> Diphosphate + Adenylated molybdopterin (R09726, EC 2.7.7.75). Catalysed by molybdopterin adenylyltransferase: moaB (QOV41_16355).
  L-Serine <=> Pyruvate. L-Serine <=> Pyruvate + Ammonia (R00220, EC 4.3.1.19). Catalysed by threonine dehydratase: ilvA.
  GDP-mannose <=> GDP-4-dehydro-6-deoxy-D-mannose. GDP-mannose <=> GDP-4-dehydro-6-deoxy-D-mannose + H2O (R00888, EC 4.2.1.47). Catalysed by GDPmannose 4,6-dehydratase: gmd (QOV41_17430).
  Sulfate <=> Adenylyl sulfate. ATP + Sulfate <=> Diphosphate + Adenylyl sulfate (R00529, EC 2.7.7.4). Catalysed by bifunctional enzyme CysN/CysC: cysN (QOV41_10060); sulfate adenylyltransferase subunit 2: cysD (QOV41_10055).
  Adenylyl sulfate <=> 3'-Phosphoadenylyl sulfate. ATP + Adenylyl sulfate <=> ADP + 3'-Phosphoadenylyl sulfate (R00509, EC 2.7.1.25). Catalysed by bifunctional enzyme CysN/CysC: cysN.
  (S)-1-Pyrroline-5-carboxylate <=> L-Proline. L-Proline + NAD+ <=> (S)-1-Pyrroline-5-carboxylate + NADH + H+ (R01248, EC 1.5.1.2). Catalysed by pyrroline-5-carboxylate reductase: proC.
  4-Aminobutanoate <=> Succinate semialdehyde. 4-Aminobutanoate + 2-Oxoglutarate <=> Succinate semialdehyde + L-Glutamate (R01648, EC 2.6.1.19). Catalysed by 4-aminobutyrate aminotransferase / (S)-3-amino-2-methylpropionate transaminase / 5-aminovalerate transaminase: gabT.
  UDP-glucuronate <=> UDP-D-xylose. UDP-glucuronate <=> UDP-D-xylose + CO2 (R01384, EC 4.1.1.35). Catalysed by UDP-glucuronate decarboxylase: QOV41_05005.
  gamma-L-Glutamyl-L-cysteine <=> Glutathione. ATP + gamma-L-Glutamyl-L-cysteine + Glycine <=> ADP + Orthophosphate + Glutathione (R00497, EC 6.3.2.3). Catalysed by glutathione synthase: gshB (QOV41_00850).
  Starch <=> D-Glucose 1-phosphate. Starch + Orthophosphate <=> Amylose + D-Glucose 1-phosphate (R02111, EC 2.4.1.1). Catalysed by 4-alpha-glucanotransferase: malQ (QOV41_10515); glycogen debranching enzyme: glgX (QOV41_06850).
  UDP-N-acetyl-alpha-D-glucosamine <=> UDP-N-acetyl-D-mannosamine (R00420, EC 5.1.3.14). Catalysed by UDP-N-acetylglucosamine 2-epimerase (non-hydrolysing): wecB (QOV41_13785).
  Ubiquinone + NADH + H+ => Ubiquinol + NAD+. Ubiquinone + NADH + H+ + 4 H+ <=> Ubiquinol + NAD+ + 4 H+ (R11945, EC 7.1.1.2). Catalysed by NADH-quinone oxidoreductase subunit E: nuoE (QOV41_11445); NADH-quinone oxidoreductase subunit F: nuoF (QOV41_11440); NADH-quinone oxidoreductase subunit G: nuoG (QOV41_11435); NADH-quinone oxidoreductase subunit H: nuoH (QOV41_11430); NADH-quinone oxidoreductase subunit I: nuoI (QOV41_11425); NADH-quinone oxidoreductase subunit J: QOV41_11420; NADH-quinone oxidoreductase subunit K: nuoK (QOV41_11415); NADH-quinone oxidoreductase subunit L: nuoL (QOV41_11410); NADH-quinone oxidoreductase subunit M: QOV41_11405; NADH-quinone oxidoreductase subunit N: nuoN (QOV41_11400).
  2-Oxoadipate <=> Glutaryl-CoA. 2-Oxoadipate + CoA + NAD+ <=> Glutaryl-CoA + CO2 + NADH + H+ (R01933, EC 1.2.1.-). Catalysed by dihydrolipoyl dehydrogenase: lpdA; 2-oxoglutarate dehydrogenase E2 component (dihydrolipoamide succinyltransferase): odhB.
  Malonyl-[acyl-carrier protein] + Hexadecanoyl-[acp] <=> 3-Oxostearoyl-[acp]. Hexadecanoyl-[acp] + Malonyl-[acyl-carrier protein] <=> 3-Oxostearoyl-[acp] + Acyl-carrier protein + CO2 (R07762, EC 2.3.1.179, 2.3.1.41). Catalysed by 3-oxoacyl-[acyl-carrier-protein] synthase I: fabB; 3-oxoacyl-[acyl-carrier-protein] synthase II: fabF.
  (3R)-3-Hydroxyoctadecanoyl-[acyl-carrier protein] <=> (2E)-Octadecenoyl-[acp]. (3R)-3-Hydroxyoctadecanoyl-[acyl-carrier protein] <=> (2E)-Octadecenoyl-[acp] + H2O (R07764, EC 2.3.1.-, 4.2.1.-). Catalysed by 3-hydroxyacyl-[acyl-carrier-protein] dehydratase: fabZ.
  (2E)-Octadecenoyl-[acp] <=> Octadecanoyl-[acyl-carrier protein]. (2E)-Octadecenoyl-[acp] + NADH + H+ <=> Octadecanoyl-[acyl-carrier protein] + NAD+ (R07765, EC 1.3.1.9). Catalysed by enoyl-[acyl-carrier protein] reductase I: fabI.
  Retinol <=> Retinal. Retinol + NAD+ <=> Retinal + NADH + H+ (R02124, EC 1.1.1.1). Catalysed by S-(hydroxymethyl)glutathione dehydrogenase / alcohol dehydrogenase: QOV41_14920.
  CoA <=> Acyl-carrier protein. CoA + Apo-[acyl-carrier protein] <=> Adenosine 3',5'-bisphosphate + Acyl-carrier protein (R01625, EC 2.7.8.7). Catalysed by holo-[acyl-carrier protein] synthase: acpS (QOV41_13935).
  Pantetheine 4'-phosphate <=> Dephospho-CoA. Dephospho-CoA + H2O <=> Pantetheine 4'-phosphate + AMP (R03036, EC 3.6.1.9). Catalysed by nucleoside triphosphate diphosphatase: mazG (QOV41_11065).
  3-Oxopropanoate <=> beta-Alanine. beta-Alanine + 2-Oxoglutarate <=> 3-Oxopropanoate + L-Glutamate (R00908, EC 2.6.1.19). Catalysed by 4-aminobutyrate aminotransferase / (S)-3-amino-2-methylpropionate transaminase / 5-aminovalerate transaminase: gabT.
  L-Glutamate <=> L-Glutamine. L-Glutamine + H2O <=> L-Glutamate + Ammonia (R00256, EC 3.5.1.2, 6.3.5.5). Catalysed by carbamoyl-phosphate synthase large subunit: carB; carbamoyl-phosphate synthase small subunit: carA; phosphoribosylformylglycinamidine synthase subunit PurQ / glutaminase: purQ.
  2-Oxoglutarate <=> L-Glutamate. 2 L-Glutamate + NADP+ <=> L-Glutamine + 2-Oxoglutarate + NADPH + H+ (R00114, EC 1.4.1.13). Catalysed by glutamate synthase (NADPH) large chain: gltB; glutamate synthase (NADPH) small chain: QOV41_02885.
  L-Glutamate <=> (S)-1-Pyrroline-5-carboxylate. (S)-1-Pyrroline-5-carboxylate + NAD+ + 2 H2O <=> L-Glutamate + NADH + H+ (R00707, EC 1.2.1.88). Catalysed by RHH-type transcriptional regulator, proline utilization regulon repressor / proline dehydrogenase / delta 1-pyrroline-5-carboxylate dehydrogenase: putA.
  L-erythro-4-Hydroxyglutamate <=> L-1-Pyrroline-3-hydroxy-5-carboxylate. L-1-Pyrroline-3-hydroxy-5-carboxylate + NAD+ + 2 H2O <=> L-erythro-4-Hydroxyglutamate + NADH + H+ (R04444, EC 1.2.1.88). Catalysed by RHH-type transcriptional regulator, proline utilization regulon repressor / proline dehydrogenase / delta 1-pyrroline-5-carboxylate dehydrogenase: putA.
  L-erythro-4-Hydroxyglutamate <=> L-1-Pyrroline-3-hydroxy-5-carboxylate. L-1-Pyrroline-3-hydroxy-5-carboxylate + NADP+ + 2 H2O <=> L-erythro-4-Hydroxyglutamate + NADPH + H+ (R04445, EC 1.2.1.88). Catalysed by RHH-type transcriptional regulator, proline utilization regulon repressor / proline dehydrogenase / delta 1-pyrroline-5-carboxylate dehydrogenase: putA.
  L-erythro-4-Hydroxyglutamate <=> L-4-Hydroxyglutamate semialdehyde. L-erythro-4-Hydroxyglutamate + NADH + H+ <=> L-4-Hydroxyglutamate semialdehyde + NAD+ + H2O (R05051, EC 1.2.1.88). Catalysed by RHH-type transcriptional regulator, proline utilization regulon repressor / proline dehydrogenase / delta 1-pyrroline-5-carboxylate dehydrogenase: putA.
  Hydroxypyruvate <=> 2-Hydroxy-3-oxopropanoate (R01394, EC 5.3.1.22). Catalysed by hydroxypyruvate isomerase: QOV41_00935.
  Glycine <=> L-Threonine. L-Threonine <=> Glycine + Acetaldehyde (R00751, EC 4.1.2.48). Catalysed by threonine aldolase: ltaE (QOV41_06005).
  Acetate <=> Acetyl adenylate. ATP + Acetate <=> Diphosphate + Acetyl adenylate (R00316, EC 6.2.1.1). Catalysed by acetyl-CoA synthetase: acs.
  Acetyl adenylate <=> Acetyl-CoA. Acetyl adenylate + CoA <=> AMP + Acetyl-CoA (R00236, EC 6.2.1.1). Catalysed by acetyl-CoA synthetase: acs.
  D-Ribose 1,5-bisphosphate <=> 5-Phospho-alpha-D-ribose 1-diphosphate. D-Ribose 1,5-bisphosphate + ATP <=> 5-Phospho-alpha-D-ribose 1-diphosphate + ADP (R06836, EC 2.7.4.23). Catalysed by ribose 1,5-bisphosphokinase: phnN (QOV41_19335).
  Pyruvate <=> Acetyl-CoA. Pyruvate + CoA + NAD+ <=> Acetyl-CoA + CO2 + NADH + H+ (R00209, EC 1.2.1.104). Catalysed by pyruvate dehydrogenase E1 component subunit alpha: pdhA (QOV41_11155); dihydrolipoyl dehydrogenase: lpdA; pyruvate dehydrogenase E2 component (dihydrolipoyllysine-residue acetyltransferase): QOV41_11140.
  Pyruvate <=> L-Cysteine. L-Cysteine + H2O <=> Hydrogen sulfide + Pyruvate + Ammonia (R00782, EC 4.4.1.13). Catalysed by cysteine-S-conjugate beta-lyase: metC.
  L-Cystine <=> Thiocysteine. L-Cystine + H2O <=> Pyruvate + Ammonia + Thiocysteine (R02408, EC 4.4.1.13). Catalysed by cysteine-S-conjugate beta-lyase: metC.
  Phosphoenolpyruvate <=> Pyruvate. Nucleoside triphosphate + Pyruvate <=> NDP + Phosphoenolpyruvate (R02320, EC 2.7.1.40). Catalysed by pyruvate kinase: pyk.
  Dehydro coenzyme F420-0 <=> Coenzyme F420-0. Coenzyme F420-0 + FMN <=> Dehydro coenzyme F420-0 + Reduced FMN (R12720, EC 1.3.8.17). Catalysed by dehydro coenzyme F420 reductase / coenzyme F420-0:L-glutamate ligase / coenzyme F420-1:gamma-L-glutamate ligase: cofE.
  2-Oxoglutarate <=> Succinyl-CoA. 2-Oxoglutarate + CoA + NAD+ <=> Succinyl-CoA + CO2 + NADH + H+ (R08549, EC 1.2.1.105). Catalysed by dihydrolipoyl dehydrogenase: lpdA; 2-oxoglutarate dehydrogenase E2 component (dihydrolipoamide succinyltransferase): odhB.
  D-Glutamate <=> D-Glutamine. D-Glutamine + H2O <=> D-Glutamate + Ammonia (R01579, EC 3.5.1.2). Catalysed by phosphoribosylformylglycinamidine synthase subunit PurQ / glutaminase: purQ.
  (S)-Methylmalonate semialdehyde <=> Propanoyl-CoA. (S)-Methylmalonate semialdehyde + CoA + NAD+ <=> Propanoyl-CoA + CO2 + NADH + H+ (R00935, EC 1.2.1.27). Catalysed by malonate-semialdehyde dehydrogenase (acetylating) / methylmalonate-semialdehyde dehydrogenase: QOV41_19650.
  (S)-Methylmalonate semialdehyde <=> L-3-Aminoisobutanoate. L-3-Aminoisobutanoate + 2-Oxoglutarate <=> (S)-Methylmalonate semialdehyde + L-Glutamate (R04188, EC 2.6.1.22). Catalysed by 4-aminobutyrate aminotransferase / (S)-3-amino-2-methylpropionate transaminase / 5-aminovalerate transaminase: gabT.
  Itaconate <=> Itaconyl-CoA. ATP + Itaconate + CoA <=> ADP + Orthophosphate + Itaconyl-CoA (R02404, EC 6.2.1.5). Catalysed by succinyl-CoA synthetase alpha subunit: sucD; succinyl-CoA synthetase beta subunit: sucC.
  Glycerone phosphate <=> Methylglyoxal. Glycerone phosphate <=> Methylglyoxal + Orthophosphate (R01016, EC 4.2.3.3). Catalysed by methylglyoxal synthase: QOV41_02060.
  2-Deoxy-5-keto-D-gluconic acid 6-phosphate <=> 2-Deoxy-5-keto-D-gluconic acid. 2-Deoxy-5-keto-D-gluconic acid + ATP <=> 2-Deoxy-5-keto-D-gluconic acid 6-phosphate + ADP (R05661, EC 2.7.1.92). Catalysed by 5-dehydro-2-deoxygluconokinase: iolC (QOV41_18335).
  GTP <=> GMP. GTP + H2O <=> GMP + Diphosphate (R00426, EC 3.6.1.9). Catalysed by nucleoside triphosphate diphosphatase: mazG.
  GTP <=> Guanosine 3'-diphosphate 5'-triphosphate. ATP + GTP <=> AMP + Guanosine 3'-diphosphate 5'-triphosphate (R00429, EC 2.7.6.5). Catalysed by GTP diphosphokinase / guanosine-3',5'-bis(diphosphate) 3'-diphosphatase: QOV41_13945.
  Guanosine 3',5'-bis(diphosphate) <=> GDP. Guanosine 3',5'-bis(diphosphate) + H2O <=> GDP + Diphosphate (R00336, EC 3.1.7.2). Catalysed by GTP diphosphokinase / guanosine-3',5'-bis(diphosphate) 3'-diphosphatase: QOV41_13945.
  GDP <=> GTP. GTP + Pyruvate <=> GDP + Phosphoenolpyruvate (R00430, EC 2.7.1.40). Catalysed by pyruvate kinase: pyk.
  Guanine <=> GMP. GMP + Diphosphate <=> Guanine + 5-Phospho-alpha-D-ribose 1-diphosphate (R01229, EC 2.4.2.22, 2.4.2.8). Catalysed by hypoxanthine phosphoribosyltransferase: hpt (QOV41_02880); xanthine phosphoribosyltransferase: gpt (QOV41_08190).
  Xanthine <=> Xanthosine 5'-phosphate. Xanthosine 5'-phosphate + Diphosphate <=> Xanthine + 5-Phospho-alpha-D-ribose 1-diphosphate (R02142, EC 2.4.2.22, 2.4.2.8). Catalysed by hypoxanthine phosphoribosyltransferase: hpt; xanthine phosphoribosyltransferase: gpt.
  Xanthosine 5'-phosphate <=> Xanthosine. Xanthosine 5'-phosphate + H2O <=> Xanthosine + Orthophosphate (R02719, EC 3.1.3.5). Catalysed by 5'/3'-nucleotidase: surE.
  Xanthosine <=> Xanthine. Xanthosine + Orthophosphate <=> Xanthine + alpha-D-Ribose 1-phosphate (R02297, EC 2.4.2.1). Catalysed by purine-nucleoside phosphorylase: deoD.
  Deoxyguanosine <=> dGMP. dGMP + H2O <=> Deoxyguanosine + Orthophosphate (R01968, EC 3.1.3.5). Catalysed by 5'/3'-nucleotidase: surE.
  Deoxyguanosine <=> Guanine. Deoxyguanosine + Orthophosphate <=> Guanine + 2-Deoxy-D-ribose 1-phosphate (R01969, EC 2.4.2.1). Catalysed by purine-nucleoside phosphorylase: deoD.
  Tetrahydrofolate <=> 10-Formyltetrahydrofolate. 10-Formyltetrahydrofolate + H2O <=> Formate + Tetrahydrofolate (R00944, EC 3.5.1.10). Catalysed by formyltetrahydrofolate deformylase: purU (QOV41_01890).
  Tetrahydrofolate <=> 10-Formyltetrahydrofolate. L-Methionyl-tRNA + 10-Formyltetrahydrofolate <=> Tetrahydrofolate + N-Formylmethionyl-tRNA (R03940, EC 2.1.2.9). Catalysed by methionyl-tRNA formyltransferase: fmt (QOV41_17925).
  Tetrahydrofolate <=> 5,10-Methenyltetrahydrofolate. 5'-Phosphoribosylglycinamide + 5,10-Methenyltetrahydrofolate + H2O <=> 5'-Phosphoribosyl-N-formylglycinamide + Tetrahydrofolate (R04326, EC 2.1.2.2). Catalysed by phosphoribosylglycinamide formyltransferase 1: purN.
  Adenosine <=> Adenine. Adenosine + Orthophosphate <=> Adenine + alpha-D-Ribose 1-phosphate (R01561, EC 2.4.2.1). Catalysed by purine-nucleoside phosphorylase: deoD; purine-nucleoside/S-methyl-5'-thioadenosine phosphorylase / adenosine deaminase: pgeF.
  ATP <=> AMP. ATP + H2O <=> AMP + Diphosphate (R00087, EC 3.6.1.9). Catalysed by nucleoside triphosphate diphosphatase: mazG.
  dATP <=> dADP. dATP + Pyruvate <=> dADP + Phosphoenolpyruvate (R01138, EC 2.7.1.40). Catalysed by pyruvate kinase: pyk.

The pathway described above: Metabolic pathways - Devosia rhizosphaerae
KEGG pathway dri01100
